# Galactose metabolism - Aggregatibacter actinomycetemcomitans NUM4039
KEGG pathway aacn00052
Organism: Aggregatibacter actinomycetemcomitans NUM4039 (Prokaryotes > Bacteria > other Gammaproteobacteria > Aggregatibacter)
The steps and any description are KEGG's general ones. This genome's genes are matched to them by orthology.
Class: Metabolism > Carbohydrate metabolism

Galactose degradation, Leloir pathway, galactose => alpha-D-glucose-1P (module M00632, complete in this genome):
Step 1: D-Galactose <=> alpha-D-Galactose (R10619, EC 5.1.3.3). Catalysed by aldose 1-epimerase: AANUM_0940.
Step 2: alpha-D-Galactose => alpha-D-Galactose 1-phosphate. ATP + alpha-D-Galactose <=> ADP + alpha-D-Galactose 1-phosphate (R01092, EC 2.7.1.6). Catalysed by galactokinase: AANUM_0941.
Step 3: alpha-D-Galactose 1-phosphate + UDP-glucose <=> UDP-alpha-D-galactose + D-Glucose 1-phosphate. UDP-glucose + alpha-D-Galactose 1-phosphate <=> D-Glucose 1-phosphate + UDP-alpha-D-galactose (R00955, EC 2.7.7.12). Catalysed by UDPglucose--hexose-1-phosphate uridylyltransferase: AANUM_0942.
Step 4: UDP-alpha-D-galactose <=> UDP-glucose. UDP-glucose <=> UDP-alpha-D-galactose (R00291, EC 5.1.3.2). Catalysed by UDP-glucose 4-epimerase: AANUM_1412.

Further reactions:
- D-Tagatose 6-phosphate <=> D-Tagatose 1,6-bisphosphate. D-Tagatose 6-phosphate + ATP <=> D-Tagatose 1,6-bisphosphate + ADP (R03236, EC 2.7.1.11). Catalysed by 6-phosphofructokinase 1: AANUM_2352.
- D-Tagatose 1,6-bisphosphate <=> Glycerone phosphate + D-Glyceraldehyde 3-phosphate (R01069, EC 4.1.2.40). Catalysed by tagatose 1,6-diphosphate aldolase: AANUM_1583.
- D-Tagatose 6-phosphate <=> D-Tagatose 1,6-bisphosphate. CTP + D-Tagatose 6-phosphate <=> CDP + D-Tagatose 1,6-bisphosphate (R03237, EC 2.7.1.11). Catalysed by 6-phosphofructokinase 1: AANUM_2352.
- D-Tagatose 6-phosphate <=> D-Tagatose 1,6-bisphosphate. UTP + D-Tagatose 6-phosphate <=> UDP + D-Tagatose 1,6-bisphosphate (R03238, EC 2.7.1.11). Catalysed by 6-phosphofructokinase 1: AANUM_2352.
- D-Tagatose 6-phosphate <=> D-Tagatose 1,6-bisphosphate. ITP + D-Tagatose 6-phosphate <=> IDP + D-Tagatose 1,6-bisphosphate (R03239, EC 2.7.1.11). Catalysed by 6-phosphofructokinase 1: AANUM_2352.
- Galactitol => Galactitol 1-phosphate. Galactitol + Protein N(pi)-phospho-L-histidine <=> Galactitol 1-phosphate + Protein histidine (R05570, EC 2.7.1.200). Catalysed by galactitol PTS system EIIC component: AANUM_1584.
- Galactitol 1-phosphate => D-Tagatose 6-phosphate. Galactitol 1-phosphate + NAD+ <=> D-Tagatose 6-phosphate + NADH + H+ (R05571, EC 1.1.1.251). Catalysed by galactitol-1-phosphate 5-dehydrogenase: AANUM_1585.
- Sucrose => D-Glucose + D-Fructose. Sucrose + H2O <=> D-Fructose + D-Glucose (R00801, EC 3.2.1.20). Catalysed by alpha-glucosidase: AANUM_0083.
- D-Glucose 1-phosphate <=> UDP-glucose. UTP + D-Glucose 1-phosphate <=> Diphosphate + UDP-glucose (R00289, EC 2.7.7.9). Catalysed by UTP--glucose-1-phosphate uridylyltransferase: galU (AANUM_0750).

Modules complete in this genome:
- Galactose degradation, Leloir pathway, galactose => alpha-D-glucose-1P (M00632)
- UDP-Gal biosynthesis, Gal => UDP-Gal (M00554)
